Ubiquinone and other pterpenoids biosynthesis in an organism or community that the file does not name
Subsystem of ModelinRefCondition_pgp183_6_9_12_c (bgoli/cbmpy-dev), a genome-scale metabolic model of an organism or community that the file does not name. It holds 7 reactions.
The model file names no subsystems; reactions are grouped by the subsystem or pathway that their identifiers have in BiGG, VMH, KEGG or MetaCyc, so a group may be only a fragment of its pathway.

1. 1,4-dihydroxy-2-naphthoate phytyltransferase (DHNAPHT)
   2 Oxidized ferredoxin + Phytyl diphosphate + 1,4-Dihydroxy-2-naphthoate -> H+ + CO2 + Diphosphate + 2 Reduced ferredoxin + Demethylphylloquinone  (cytosol)

2. homogenitisate phytyltransferase (HGPHT), EC 2.5.1.115
   H+ + Homogentisate + Phytyl diphosphate -> CO2 + Diphosphate + 2-Methyl-6-phytylquinol  (cytosol)

3. tocopherol cyclase (d) (TOCOPHS2), EC 5.5.1.24
   2-Methyl-6-phytylquinol -> delta-Tocopherol  (cytosol)

4. tocopherol O-methyltransferase(2) (TOCOPHOM2), EC 2.1.1.95
   S-Adenosyl-L-methionine + delta-Tocopherol <-> H+ + S-Adenosyl-L-homocysteine + beta-Tocopherol  (cytosol)

5. 2-methyl-6-phytylbenzoquinone methyltransferase (MPBQ), EC 2.1.1.295
   S-Adenosyl-L-methionine + 2-Methyl-6-phytylquinol <-> H+ + S-Adenosyl-L-homocysteine + 2,3-Dimethyl-5-phytylquinol  (cytosol)

6. tocopherol cyclase (g) (TOCOPHS1), EC 5.5.1.24
   2,3-Dimethyl-5-phytylquinol <-> gamma-Tocopherol  (cytosol)

7. tocopherol O-methyltransferase (TOCOPHOM1), EC 2.1.1.95
   S-Adenosyl-L-methionine + gamma-Tocopherol <-> H+ + S-Adenosyl-L-homocysteine + alpha-Tocopherol  (cytosol)